Transport, Inner Membrane in Rothia dentocariosa ATCC 17931
Subsystem of KBase model GCF_000164695.2, a genome-scale metabolic model of Rothia dentocariosa ATCC 17931. It holds 25 reactions and 22 genes.
The model file names no subsystems; reactions are grouped by the subsystem or pathway that their identifiers have in BiGG, VMH, KEGG or MetaCyc, so a group may be only a fragment of its pathway.

reaction | equation | compartment | EC | gene rule | PMID
D-glucosamine transport via PEP:Pyr PTS | Phosphoenolpyruvate [cytosol] + GLUM [extracellular space] ⇌ Pyruvate [cytosol] + D-Glucosamine phosphate [cytosol] | several | - | ptsP [HMPREF0733_RS02760] | -
D-fructose transport via PEP:Pyr PTS | Phosphoenolpyruvate [cytosol] + D-Fructose [extracellular space] ⇌ Pyruvate [cytosol] + D-fructose-1-phosphate [cytosol] | several | - | HMPREF0733_RS02765 and ptsP [HMPREF0733_RS02760] | -
mannitol transport via PEP:Pyr PTS | Phosphoenolpyruvate [cytosol] + D-Mannitol [extracellular space] ⇌ Pyruvate [cytosol] + D-mannitol-1-phosphate [cytosol] | several | - | ptsP [HMPREF0733_RS02760] | -
maltose transport via PEP:Pyr PTS | Phosphoenolpyruvate [cytosol] + Maltose [extracellular space] ⇌ Pyruvate [cytosol] + maltose-6-phosphate [cytosol] | several | - | HMPREF0733_RS01025 and ptsP [HMPREF0733_RS02760] | -
sucrose transport via PEP:Pyr PTS | Phosphoenolpyruvate [cytosol] + Sucrose [extracellular space] ⇌ Pyruvate [cytosol] + 6-Phosphosucrose [cytosol] | several | - | HMPREF0733_RS01595 and ptsP [HMPREF0733_RS02760] | -
Galactitol transport via PEP:Pyr PTS | Phosphoenolpyruvate [cytosol] + Dulcose [extracellular space] ⇌ Pyruvate [cytosol] + Galactitol 1-phosphate [cytosol] | several | - | ptsP [HMPREF0733_RS02760] | -
N-Acetyl-D-glucosamine transport via PEP:Pyr PTS | Phosphoenolpyruvate [cytosol] + N-Acetyl-D-glucosamine [extracellular space] ⇌ Pyruvate [cytosol] + N-Acetyl-D-glucosamine 6-phosphate [cytosol] | several | - | ptsP [HMPREF0733_RS02760] | -
arbutin transport via PEP:Pyr PTS | Phosphoenolpyruvate [cytosol] + Ursin [extracellular space] ⇌ Pyruvate [cytosol] + Arbutin-6P [cytosol] | several | - | ptsP [HMPREF0733_RS02760] | -
D-sorbitol transport via PEP:Pyr PTS | Phosphoenolpyruvate [cytosol] + Sorbitol [extracellular space] ⇌ Pyruvate [cytosol] + Sorbitol 6-phosphate [cytosol] | several | - | ptsP [HMPREF0733_RS02760] | -
D-mannose transport via PEP:Pyr PTS | Phosphoenolpyruvate [cytosol] + D-Mannose [extracellular space] ⇌ Pyruvate [cytosol] + D-mannose-6-phosphate [cytosol] | several | - | HMPREF0733_RS04135 or (HMPREF0733_RS04130 and ptsP [HMPREF0733_RS02760] and HMPREF0733_RS04125) | -
D-glucose transport via PEP:Pyr PTS | D-Glucose [extracellular space] + Phosphoenolpyruvate [cytosol] ⇌ Pyruvate [cytosol] + D-glucose-6-phosphate [cytosol] | several | - | HMPREF0733_RS03740 or (HMPREF0733_RS03740 and ptsP [HMPREF0733_RS02760]) or HMPREF0733_RS01025 | -
trehalose transport via PEP:Pyr PTS | Phosphoenolpyruvate [cytosol] + TRHL [extracellular space] ⇌ Pyruvate [cytosol] + Trehalose 6-phosphate [cytosol] | several | - | ptsP [HMPREF0733_RS02760] | -
Na+/glutamate symport | L-Glutamate [extracellular space] + Na+ [extracellular space] ⇌ L-Glutamate [cytosol] + Na+ [cytosol] | several | - | HMPREF0733_RS07040 and HMPREF0733_RS08765 | -
arginine/ornithine antiporter | L-Arginine [extracellular space] + Ornithine [cytosol] ⇌ L-Arginine [cytosol] + Ornithine [extracellular space] | several | - | HMPREF0733_RS01930 | -
nonpolar-amino-acid-transporting ATPase | H2O [cytosol] + ATP [cytosol] + L-Methionine [extracellular space] → ADP [cytosol] + Phosphate [cytosol] + L-Methionine [cytosol] + H+ [cytosol] | several | 3.6.3.22 | HMPREF0733_RS02830 and HMPREF0733_RS02820 | -
ethanesulfonate transport via ABC system | H2O [cytosol] + ATP [cytosol] + ethanesulfonate [extracellular space] → ADP [cytosol] + Phosphate [cytosol] + H+ [cytosol] + ethanesulfonate [cytosol] | several | - | HMPREF0733_RS05430 and HMPREF0733_RS05440 and HMPREF0733_RS05435 | -
ATP phosphohydrolase (taurine-importing) | H2O [cytosol] + ATP [cytosol] + Taurine [extracellular space] → ADP [cytosol] + Phosphate [cytosol] + H+ [cytosol] + Taurine [cytosol] | several | 3.6.3.36, 3.A.1.17.- | HMPREF0733_RS05430 and HMPREF0733_RS05440 and HMPREF0733_RS05435 | -
D-methionine transport via ABC system | H2O [cytosol] + ATP [cytosol] + D-Methionine [extracellular space] → ADP [cytosol] + Phosphate [cytosol] + H+ [cytosol] + D-Methionine [cytosol] | several | 7.4.2.j | HMPREF0733_RS02830 and HMPREF0733_RS02820 | -
Isethionate transport via ABC system | H2O [cytosol] + ATP [cytosol] + Isethionate [extracellular space] → ADP [cytosol] + Phosphate [cytosol] + H+ [cytosol] + Isethionate [cytosol] | several | - | HMPREF0733_RS05430 and HMPREF0733_RS05440 and HMPREF0733_RS05435 | -
butanesulfonate transport via ABC system | H2O [cytosol] + ATP [cytosol] + butanesulfonate [extracellular space] → ADP [cytosol] + Phosphate [cytosol] + H+ [cytosol] + butanesulfonate [cytosol] | several | - | HMPREF0733_RS05430 and HMPREF0733_RS05440 and HMPREF0733_RS05435 | -
Glycine betaine transport via ABC system | H2O [cytosol] + ATP [cytosol] + BET [extracellular space] → ADP [cytosol] + Phosphate [cytosol] + H+ [cytosol] + BET [cytosol] | several | 3.A.1.12.- | HMPREF0733_RS05560 or (HMPREF0733_RS05575 and HMPREF0733_RS00965) or HMPREF0733_RS05570 | -
nonpolar-amino-acid-transporting ATPase | H2O [cytosol] + ATP [cytosol] + L-Proline [extracellular space] → ADP [cytosol] + Phosphate [cytosol] + H+ [cytosol] + L-Proline [cytosol] | several | 3.6.3.22 | HMPREF0733_RS05560 or (HMPREF0733_RS05575 and HMPREF0733_RS00965) | -
sulfoacetate transport via ABC system | H2O [cytosol] + ATP [cytosol] + Sulfoacetate [extracellular space] → ADP [cytosol] + Phosphate [cytosol] + H+ [cytosol] + Sulfoacetate [cytosol] | several | - | HMPREF0733_RS05430 and HMPREF0733_RS05440 and HMPREF0733_RS05435 | -
methanesulfonate transport via ABC system | H2O [cytosol] + ATP [cytosol] + methanesulfonate [extracellular space] → ADP [cytosol] + Phosphate [cytosol] + H+ [cytosol] + methanesulfonate [cytosol] | several | - | HMPREF0733_RS05430 and HMPREF0733_RS05440 and HMPREF0733_RS05435 | -
thiamine transport via ABC system | H2O [cytosol] + ATP [cytosol] + Thiamin [extracellular space] → ADP [cytosol] + Phosphate [cytosol] + H+ [cytosol] + Thiamin [cytosol] | several | 7.6.2.p | HMPREF0733_RS06235 and HMPREF0733_RS06240 | -

Genes: ptsP, HMPREF0733_RS02765, HMPREF0733_RS07040, HMPREF0733_RS08765, HMPREF0733_RS01930, HMPREF0733_RS01025, HMPREF0733_RS02830, HMPREF0733_RS02820, HMPREF0733_RS01595, HMPREF0733_RS05430, HMPREF0733_RS05440, HMPREF0733_RS05435, HMPREF0733_RS04135, HMPREF0733_RS04130, HMPREF0733_RS04125, HMPREF0733_RS05560, HMPREF0733_RS05575, HMPREF0733_RS00965, HMPREF0733_RS05570, HMPREF0733_RS03740, HMPREF0733_RS06235, HMPREF0733_RS06240